ammonia assimilation cycle III in an organism or community that the file does not name
Subsystem of GCA_003479805.1 (dienerlab/2026_strain_course), a genome-scale metabolic model of an organism or community that the file does not name. It holds 8 reactions and 8 genes.

reaction | equation | compartment | EC | gene rule | PMID
rxn00342_c0: L-Asparagine amidohydrolase | H2O + L-Asparagine => NH3 + L-Aspartate | cytosol | 3.5.1.38, 3.5.1.1 | QUHV01000016_1_26 | -
rxn00347_c0: L-Aspartate ammonia-lyase | L-Aspartate => NH3 + Fumarate | cytosol | 3.5.1.38, 3.5.1.1 | QUHV01000016_1_26 | -
rxn01153_c0: D-Glutamine amidohydrolase | H2O + D-Glutamine => NH3 + D-Glutamate | cytosol | 3.5.1.38, 3.5.1.1 | QUHV01000016_1_26 | -
rxn31278_c0: glutamine synthetase, putative | ATP + NH3 + Undecaprenyl-diphospho-N-acetylmuramoyl-(N-acetylglucosamine)-L-alanyl-D-glutamyl-L-lysyl-D-alanyl-D-alanine => Phosphate + H+ + ADP + Undecaprenyl-diphospho-N-acetylmuramoyl-(N-acetylglucosamine)-L-alanyl-D-glutaminyl-L-lysyl-D-alanyl-D-alanine | cytosol | 6.3.1.2 | QUHV01000004_1_25 or QUHV01000015_1_46 | -
rxn31279_c0: glutamine synthetase, putative | ATP + NH3 + Undecaprenyl-diphospho-N-acetylmuramoyl--N-acetylglucosamine-L-ala-D-glu-meso-2-6-diaminopimeloyl-D-ala-D-ala => Phosphate + H+ + ADP + Undecaprenyl-diphospho-N-acetylmuramoyl-(N-acetylglucosamine)-L-alanyl-D-glutaminyl-meso-2,6-diaminopimeloyl-D-alanyl-D-alanine | cytosol | 6.3.1.2 | QUHV01000004_1_25 or QUHV01000015_1_46 | -
rxn00184_c0: L-Glutamate:NADP+ oxidoreductase (deaminating) | H2O + NADP + L-Glutamate <=> H+ + NADPH + 2-Oxoglutarate + NH3 | cytosol | 1.4.1.3, 1.4.1.4 | ((QUHV01000001_1_30 or QUHV01000010_1_32 or QUHV01000018_1_22) and QUHV01000015_1_47) or QUHV01000006_1_106 | -
rxn00187_c0: L-Glutamate:ammonia ligase (ADP-forming) | ATP + L-Glutamate + NH3 => Phosphate + H+ + ADP + L-Glutamine | cytosol | 6.3.1.2 | QUHV01000004_1_25 or QUHV01000015_1_46 | -
rxn00189_c0: L-Glutamine amidohydrolase | H2O + L-Glutamine => L-Glutamate + NH3 | cytosol | 3.5.1.38, 3.5.1.1 | QUHV01000016_1_26 | -